Riboflavin metabolism in an organism or community that the file does not name
Subsystem of B3R18 (sirno/niche_expansion_data), a genome-scale metabolic model of an organism or community that the file does not name. It holds 3 reactions and 3 genes.
The model file names no subsystems; reactions are grouped by the subsystem or pathway that their identifiers have in BiGG, VMH, KEGG or MetaCyc, so a group may be only a fragment of its pathway.

1. ACP1 FMN (ACP1_FMN), EC 3.1.3.2
   FMN + H2O => Phosphate + Riboflavin  (cytosol)
   Genes: SEED_fig_6666666_289155_peg_1476

2. GTP cyclohydrolase II (GTPCII)
   GTP + 3 H2O => Formate + 2 H+ + Diphosphate + 2 5 Diamino 6 hydroxy 4 5 phosphoribosylamino pyrimidine  (cytosol)
   Genes: SEED_fig_6666666_289155_peg_2459

3. Diaminohydroxyphosphoribosylaminopyrimidine deaminase (DHPPDA)
   H+ + H2O + 2 5 Diamino 6 hydroxy 4 5 phosphoribosylamino pyrimidine => 5-Amino-6-(5'-phosphoribosylamino)uracil + Ammonium  (cytosol)
   Genes: SEED_fig_6666666_289155_peg_2624